A KEGG organism pathway
Organism: Listeria monocytogenes F2365 (serotype 4b) (Prokaryotes > Bacteria > Bacilli > Listeria)
Genes are placed on KEGG's reference pathway by orthology. The organism may not use every step.

Reactions:
3-Hydroxyanthranilate => Cinnavalininate. 2 3-Hydroxyanthranilate + 4 Oxygen <=> Cinnavalininate + 2 Superoxide + 2 Hydrogen peroxide + 2 H+ (R02670, EC 1.11.1.6). Catalysed by catalase: kaT (LMOf2365_2776).
(Indol-3-yl)acetamide => Indole-3-acetate. (Indol-3-yl)acetamide + H2O <=> Indole-3-acetate + Ammonia (R03096, EC 3.5.1.4). Catalysed by amidase: LMOf2365_2576, LMOf2365_0866.
2-Oxoadipate => Glutaryl-CoA. 2-Oxoadipate + CoA + NAD+ <=> Glutaryl-CoA + CO2 + NADH + H+ (R01933, EC 1.2.1.-). Catalysed by dihydrolipoyl dehydrogenase: LMOf2365_1388, LMOf2365_1076.
Acetoacetyl-CoA => Acetyl-CoA. 2 Acetyl-CoA <=> CoA + Acetoacetyl-CoA (R00238, EC 2.3.1.9). Catalysed by acetyl-CoA C-acetyltransferase: LMOf2365_1433.

The pathway described above: Tryptophan metabolism - Listeria monocytogenes F2365 (serotype 4b)
KEGG pathway lmf00380
Class: Metabolism > Amino acid metabolism
